Pathway: Nitrotoluene degradation - Salmonella enterica subsp. enterica serovar Pullorum
KEGG pathway seep00633
Organism: Salmonella enterica subsp. enterica serovar Pullorum (Prokaryotes > Bacteria > Enterobacteria > Salmonella)
Genes are placed on KEGG's reference pathway by orthology. The organism may not use every step.
Class: Metabolism > Xenobiotics biodegradation and metabolism

Reactions:
* Trinitrotoluene => 4-Hydroxylamino-2,6-dinitrotoluene. Trinitrotoluene + 2 NADPH + 2 H+ <=> 4-Hydroxylamino-2,6-dinitrotoluene + 2 NADP+ + H2O (R08014, EC 1.-.-.-). Catalysed by nitroreductase: I137_09530; nitroreductase / dihydropteridine reductase: I137_10885; N-ethylmaleimide reductase: I137_05790.
* 2,4-Diamino-6-nitrotoluene <=> 2,4-Diamino-6-hydroxylaminotoluene (R08034, EC 1.12.99.6). Catalysed by hydrogenase large subunit: I137_06280, I137_07250, I137_15055; hydrogenase small subunit: I137_06285, I137_07245, I137_15070.
* Trinitrotoluene => 4-Hydroxylamino-2,6-dinitrotoluene. Trinitrotoluene + 2 NADH + 2 H+ <=> 4-Hydroxylamino-2,6-dinitrotoluene + 2 NAD+ + H2O (R08017, EC 1.-.-.-). Catalysed by nitroreductase: I137_09530; nitroreductase / dihydropteridine reductase: I137_10885; N-ethylmaleimide reductase: I137_05790.
* Trinitrotoluene => 2-Hydroxylamino-4,6-dinitrotoluene. Trinitrotoluene + 2 NADH + 2 H+ <=> 2-Hydroxylamino-4,6-dinitrotoluene + 2 NAD+ + H2O (R08042, EC 1.-.-.-). Catalysed by nitroreductase: I137_09530; nitroreductase / dihydropteridine reductase: I137_10885; N-ethylmaleimide reductase: I137_05790.
